Purine synthesis in Staphylococcus epidermidis NIHLM023
Subsystem of AGORA2 Staphylococcus epidermidis NIHLM023, a genome-scale metabolic model of Staphylococcus epidermidis NIHLM023, version 2.01. It holds 11 reactions and 13 genes.

1. adenylsuccinate lyase, EC 4.3.2.2
   N6-(1,2-Dicarboxyethyl)-AMP ⇌ AMP + Fumarate  (cytosol)
   Genes: (HMPREF9983_RS02850 or WP_002458558.1) or (HMPREF9983_RS02850 or WP_002458558.1)

2. adenylosuccinate lyase, EC 4.3.2.2
   (S)-2-[5-Amino-1-(5-phospho-D-ribosyl)imidazole-4-carboxamido]succinate ⇌ 5-Amino-1-(5-Phospho-D-ribosyl)imidazole-4-carboxamide + Fumarate  (cytosol)
   Genes: (WP_002458558.1 or HMPREF9983_RS02850) or (HMPREF9983_RS02850 or WP_002458558.1)

3. Phosphoribosylaminoimidazolecarboxamide Formyltransferase, EC 2.1.2.3
   10-Formyltetrahydrofolate + 5-Amino-1-(5-Phospho-D-ribosyl)imidazole-4-carboxamide ⇌ 5-Formamido-1-(5-phospho-D-ribosyl)imidazole-4-carboxamide + 5,6,7,8-Tetrahydrofolate  (cytosol)
   Genes: 979211.3.1391_12.peg

4. IMP Cyclohydrolase, EC 2.1.2.3, 3.5.4.10
   H2O + IMP ⇌ 5-Formamido-1-(5-phospho-D-ribosyl)imidazole-4-carboxamide  (cytosol)
   Genes: 979211.3.1391_12.peg

5. Glutamine Phosphoribosyldiphosphate Amidotransferase, EC 2.4.2.14
   L-glutamine + H2O + 5-Phospho-alpha-D-ribose 1-diphosphate → L-glutamate + Diphosphate + 5-Phospho-beta-D-ribosylamine  (cytosol)
   Genes: 979211.3.1394.peg

6. phosphoribosylglycinamide synthetase, EC 6.3.4.13
   ATP + Glycine + 5-Phospho-beta-D-ribosylamine → ADP + N1-(5-Phospho-D-ribosyl)glycinamide + H+ + phosphate  (cytosol)
   Genes: 979211.3.1390.peg

7. phosphoribosylglycinamide formyltransferase, irreversible, EC 2.1.2.2
   10-Formyltetrahydrofolate + N1-(5-Phospho-D-ribosyl)glycinamide → N2-Formyl-N1-(5-phospho-D-ribosyl)glycinamide + H+ + 5,6,7,8-Tetrahydrofolate  (cytosol)
   Genes: 979211.3.1392_3.peg

8. Phosphoribosylformylglycinamidine Synthase, EC 6.3.5.3
   ATP + N2-Formyl-N1-(5-phospho-D-ribosyl)glycinamide + L-glutamine + H2O → ADP + 2-(Formamido)-N1-(5-phospho-D-ribosyl)acetamidine + L-glutamate + H+ + phosphate  (cytosol)
   Genes: 979211.3.1395_5.peg or 979211.3.1396_6.peg or 979211.3.1397_7.peg

9. phosphoribosylaminoimidazole synthase, EC 6.3.3.1
   ATP + 2-(Formamido)-N1-(5-phospho-D-ribosyl)acetamidine → ADP + 5-amino-1-(5-phospho-D-ribosyl)imidazole + 2 H+ + phosphate  (cytosol)
   Genes: 979211.3.1393_8.peg

10. Phosphoribosylaminoimidazole carboxylase, EC 4.1.1.21
   5-amino-1-(5-phospho-D-ribosyl)imidazole + ATP + Bicarbonate → 5-amino-1-(5-phospho-D-ribosyl)imidazole-4-carboxylate + ADP + H+ + phosphate  (cytosol)
   Genes: 979211.3.1399_9.peg or 979211.3.1400_22.peg

11. phosphoribosylaminoimidazolesuccinocarboxamide synthase, EC 6.3.2.6
   5-amino-1-(5-phospho-D-ribosyl)imidazole-4-carboxylate + L-aspartate + ATP → (S)-2-[5-Amino-1-(5-phospho-D-ribosyl)imidazole-4-carboxamido]succinate + ADP + H+ + phosphate  (cytosol)
   Genes: 979211.3.1398_10.peg